Porphyrin and chlorophyll metabolism in Onion yellows phytoplasma (strain OY-M)
Subsystem of Path2Models BMID000000141711, a genome-scale metabolic model of Onion yellows phytoplasma (strain OY-M). It holds 1 reaction and 2 genes.
The model assigns no subsystems; reactions are grouped by the KEGG pathway of their KEGG reaction, so a group may be only a fragment of its pathway. Arrows are two-way because the pipeline did not curate directions.

1. L-glutamate:tRNA(Glu) ligase (AMP-forming) (MNXR48752_i), EC 6.1.1.17, 6.1.1.24
   ATP + L-glutamate + tRNA(Glu) <-> diphosphate(3-) + AMP + L-glutamyl-tRNA(Glu)  (intracellular)
   Genes: PAM_140 or MetaCyc_GHF5_142_MONOMER

Genes: PAM_140, MetaCyc_GHF5_142_MONOMER